One subsystem of 28123.0 (lanl/friendlyNets), a genome-scale metabolic model of Porphyromonas asaccharolytica: 5 reactions and 5 genes.
The model file names no subsystems; reactions are grouped by the subsystem or pathway that their identifiers have in BiGG, VMH, KEGG or MetaCyc, so a group may be only a fragment of its pathway.

1. 6-Carboxyhexanoyl-CoA:L-alanine C-carboxyhexanoyltransferase (decarboxylating), EC 2.3.1.47
   Pimeloyl-CoA + L-Alanine + H+ → CoA + CO2 + 8-Amino-7-oxononanoate  (cytosol)
   Genes: EFR34251.1 or EFR34495.1

2. S-Adenosyl-L-methionine:8-amino-7-oxononanoate aminotransferase, EC 2.6.1.62
   8-Amino-7-oxononanoate + S-Adenosyl-L-methionine ⇌ 7-8-Diaminononanoate + S-Adenosyl-4-methylthio-2-oxobutanoate  (cytosol)
   Genes: EFR35317.1

3. 7,8-Diaminononanoate:carbon-dioxide cyclo-ligase, EC 6.3.3.3
   ATP + CO2 + 7-8-Diaminononanoate → Dethiobiotin + ADP + Phosphate + 3 H+  (cytosol)
   Genes: EFR34804.1

4. pimelyl-[acyl-carrier protein] methyl ester hydrolase, EC 3.1.1.85
   O-[S-(6-methoxycarbonylhexanoyl)pantetheine-4'-phosphoryl]-L-serine(1-) residue + H2O ⇌ Methanol + 7-Hydroxy-7-oxoheptanoyl-[acyl-carrier protein]  (cytosol)
   Genes: EFR34491.1

5. RXN-11484, EC 2.3.1.47
   L-Alanine + H+ + 7-Hydroxy-7-oxoheptanoyl-[acyl-carrier protein] → CO2 + 8-Amino-7-oxononanoate + ACP  (cytosol)
   Genes: EFR34251.1 or EFR34495.1

Genes: EFR35317.1, EFR34804.1, EFR34251.1, EFR34495.1, EFR34491.1

Subsystem: Biotin metabolism